A KEGG organism pathway
Organism: Cryptococcus deneoformans B-3501A (Eukaryotes > Fungi > Basidiomycetes > Tremellomycetes)
Derived from the reference map by orthology, which does not show that the pathway is active here.

[Interactions and regulation (reference wiring, genes placed by orthology)]
- CNBD0190 [PEX1] is linked to CNBH2980 [PEX6] (relation type not given).
- CNBA4800 [PEX7] is linked to CNBB3440 [PEX5]/CNBK0870 [PEX5] (relation type not given).
- CNBB3440 [PEX5]/CNBK0870 [PEX5] is linked to CNBM0350 [PEX14] (relation type not given).
- CNBC3670 [PEX13] is linked to CNBM0350 [PEX14] (relation type not given).

[Genes]
- CNBE4390: hypothetical protein [K13335]
- CNBC1690: hypothetical protein [K13336]
- CNBD3220: hypothetical protein [K13337]
- CNBD0190: hypothetical protein [K13338; EC 3.6.4.-]
- CNBH2980: hypothetical protein [K13339; EC 3.6.4.-]
- CNBA4800: hypothetical protein [K13341]
- CNBB3440: hypothetical protein [K13342]
- CNBK0870: hypothetical protein [K13342]
- CNBM0350: hypothetical protein [K13343]
- CNBC3670: hypothetical protein [K13344]
- CNBI0070: hypothetical protein [K13345]
- CNBL2110: hypothetical protein [K13346; EC 2.3.2.27]
- CNBA1530: hypothetical protein [K06664; EC 2.3.2.27, 2.3.2.36]
- CNBA6670: hypothetical protein [K13348]
- CNBI1230: hypothetical protein [K13348]
- CNBI1100: hypothetical protein [K13348]
- CNBH0970: hypothetical protein [K13350]
- CNBA2050: hypothetical protein [K13352]
- CNBG1450: hypothetical protein [K13354]
- CNBJ1260: hypothetical protein [K13354]
- CNBG4450: hypothetical protein [K00232; EC 1.3.3.6]
- CNBA4520: hypothetical protein [K07513; EC 2.3.1.16]
- CNBH3620: hypothetical protein [K13237; EC 1.3.1.124]
- CNBD3740: hypothetical protein [K12663; EC 5.3.3.21]
- CNBA6120: hypothetical protein [K15628; EC 7.6.2.4]
- CNBC3350: hypothetical protein [K15628; EC 7.6.2.4]
- CNBH0690: hypothetical protein [K01897; EC 6.2.1.3]
- CNBC6580: hypothetical protein [K01897; EC 6.2.1.3]
- CNBG2900: hypothetical protein [K03426; EC 3.6.1.22]
- CNBA5020: hypothetical protein [K00624; EC 2.3.1.7]
- CNBF0240: hypothetical protein [K00624; EC 2.3.1.7]
- CNBI1070: hypothetical protein [K00624; EC 2.3.1.7]
- CNBI1360: hypothetical protein [K00830; EC 2.6.1.44, 2.6.1.45, 2.6.1.51]
- CNBE0250: hypothetical protein [K00273; EC 1.4.3.3]
- CNBF2940: hypothetical protein [K00273; EC 1.4.3.3]
- CNBG4370: hypothetical protein [K00273; EC 1.4.3.3]
- CNBB1650: hypothetical protein [K00031; EC 1.1.1.42]
- CNBC1250: hypothetical protein [K00306; EC 1.5.3.1, 1.5.3.7]
- CNBB5450: hypothetical protein [K00306; EC 1.5.3.1, 1.5.3.7]
- CNBI1780: hypothetical protein [K00306; EC 1.5.3.1, 1.5.3.7]
- CNBN0030: hypothetical protein [K00306; EC 1.5.3.1, 1.5.3.7]
- CNBI0160: hypothetical protein [K00306; EC 1.5.3.1, 1.5.3.7]
- CNBC7020: hypothetical protein [K01640; EC 4.1.3.4]
- CNBD4280: hypothetical protein [K11517; EC 1.1.3.15]
- CNBA5410: hypothetical protein [K03781; EC 1.11.1.6]
- CNBI3030: hypothetical protein [K03781; EC 1.11.1.6]
- CNBI0500: hypothetical protein [K03781; EC 1.11.1.6]
- CNBI0810: hypothetical protein [K03781; EC 1.11.1.6]
- CNBD4830: hypothetical protein [K04565; EC 1.15.1.1]
- CNBH1510: hypothetical protein [K04564; EC 1.15.1.1]

Name of this pathway: Peroxisome - Cryptococcus deneoformans B-3501A
KEGG pathway cnb04146
Class: Cellular Processes > Transport and catabolism
